Cardiolipin Biosynthesis CL(a-13:0/14:0/14:0/i-21:0) (SMP0230534)

Organism: Homo sapiens
Category: Metabolite Pathway / Metabolic

Description:
Cardiolipin (CL) is an important component of the inner mitochondrial membrane where it constitutes about 20% of the total lipid composition. It is essential for the optimal function of numerous enzymes that are involved in mitochondrial energy metabolism (Wikipedia). Cardiolipin biosynthesis occurs mainly in the mitochondria, but there also exists an alternative synthesis route for CDP-diacylglycerol that takes place in the endoplasmic reticulum. This second route may supplement this pathway. All membrane-localized enzymes are coloured dark green in the image. First, dihydroxyacetone phosphate (or glycerone phosphate) from glycolysis is used by the cytosolic enzyme glycerol-3-phosphate dehydrogenase [NAD(+)] to synthesize sn-glycerol 3-phosphate. Second, the mitochondrial outer membrane enzyme glycerol-3-phosphate acyltransferase esterifies an acyl-group to the sn-1 position of sn-glycerol 3-phosphate to form 1-acyl-sn-glycerol 3-phosphate (lysophosphatidic acid or LPA). Third, the enzyme 1-acyl-sn-glycerol-3-phosphate acyltransferase converts LPA into phosphatidic acid (PA or 1,2-diacyl-sn-glycerol 3-phosphate) by esterifying an acyl-group to the sn-2 position of the glycerol backbone. PA is then transferred to the inner mitochondrial membrane to continue cardiolipin synthesis. Fourth, magnesium-dependent phosphatidate cytidylyltransferase catalyzes the conversion of PA into CDP-diacylglycerol. Fifth, CDP-diacylglycerol--glycerol-3-phosphate 3-phosphatidyltransferase synthesizes phosphatidylglycerophosphate (PGP). Sixth, phosphatidylglycerophosphatase and protein-tyrosine phosphatase dephosphorylates PGP to form phosphatidylglycerol (PG). Last, cardiolipin synthase catalyzes the synthesis of cardiolipin by transferring a phosphatidyl group from a second CDP-diacylglycerol to PG. It requires a divalent metal cation cofactor.

References:
PMID 16678169, PMID 21173190, PMID 22409430, PMID 18238778, PMID 16460752, PMID 24549054, PMID 7772607, PMID 14702039, PMID 17974005